28132.5 (emmamglass/Bacterial_Pathogens_GENRE_Database): genome-scale metabolic model of Prevotella melaninogenica
File 28132.5.sbml in the GitHub repository emmamglass/Bacterial_Pathogens_GENRE_Database.

The model has 961 reactions, 1039 metabolites and 727 genes. Metabolites by compartment: cytosol 997, extracellular 42.
The model file names no subsystems; reactions are grouped by the subsystem or pathway that their identifiers have in BiGG, VMH, KEGG or MetaCyc, so a group may be only a fragment of its pathway.

Subsystems (reactions, genes):
- Reactions with no subsystem: 113, 120
- Purine metabolism: 74, 89
- Pyrimidine metabolism: 63, 75
- Fatty acid biosynthesis: 43, 12
- Exchange and demand reactions: 43, 0
- Transport: 37, 0
- Glycolysis / Gluconeogenesis: 22, 29
- Cysteine and methionine metabolism: 21, 26
- Glycine, serine and threonine metabolism: 19, 22
- Aminoacyl-tRNA biosynthesis: 19, 24
- Ubiquinone and other terpenoid-quinone biosynthesis: 18, 15
- Folate biosynthesis: 17, 14
- Porphyrin and chlorophyll metabolism: 17, 20
- Galactose metabolism: 17, 18
- One carbon pool by folate: 17, 11
- Amino sugar and nucleotide sugar metabolism: 16, 27
- Nicotinate and nicotinamide metabolism: 15, 19
- Starch and sucrose metabolism: 15, 24
- Glycerophospholipid metabolism: 14, 11
- Phenylalanine, tyrosine and tryptophan biosynthesis: 14, 14
- Valine, leucine and isoleucine degradation: 13, 6
- Lipopolysaccharide biosynthesis: 13, 15
- Pentose phosphate pathway: 13, 14
- Arginine and proline metabolism: 11, 12
- Fructose and mannose metabolism: 11, 17
- Terpenoid backbone biosynthesis: 11, 9
- Alanine, aspartate and glutamate metabolism: 10, 16
- Riboflavin metabolism: 10, 12
- Pantothenate and CoA biosynthesis: 10, 9
- Drug metabolism - other enzymes: 9, 10
- Lysine biosynthesis: 9, 12
- Thiamine metabolism: 9, 13
- Pyruvate metabolism: 9, 11
- Selenocompound metabolism: 7, 22
- Phenylalanine metabolism: 7, 10
- Peptidoglycan biosynthesis: 7, 14
- Streptomycin biosynthesis: 7, 10
- Vitamin B6 metabolism: 7, 6
- Histidine metabolism: 7, 6
- Chlorocyclohexane and chlorobenzene degradation: 6, 2
- Glycerolipid metabolism: 6, 9
- Nitrogen metabolism: 5, 10
- Inositol phosphate metabolism: 5, 6
- Citrate cycle (TCA cycle): 5, 11
- Propanoate metabolism: 5, 5
- Methane metabolism: 5, 5
- Fatty Acid Degradation: 5, 3
- Sphingolipid metabolism: 4, 16
- Glyoxylate and dicarboxylate metabolism: 4, 10
- Toluene degradation: 4, 2
- Glutathione metabolism: 4, 8
- Styrene degradation: 3, 3
- beta-Alanine metabolism: 3, 3
- D-Glutamine and D-glutamate metabolism: 3, 3
- Butanoate metabolism: 3, 3
- Carotenoid biosynthesis: 3, 3
- Biotin metabolism: 3, 2
- Drug metabolism - cytochrome P450: 3, 1
- fatty acid beta-oxidation II (peroxisome): 3, 2
- Pentose and glucuronate interconversions: 3, 3
- Nitrotoluene degradation: 3, 1
- Monoterpenoid biosynthesis: 3, 1
- Fluorobenzoate degradation: 2, 1
- Sulfur metabolism: 2, 2
- N-Glycan biosynthesis: 2, 3
- Chloroalkane and chloroalkene degradation: 2, 2
- Tyrosine metabolism: 2, 2
- Carbon fixation in photosynthetic organisms: 2, 3
- Arachidonic acid metabolism: 2, 4
- D-Alanine metabolism: 2, 3
- Butirosin and neomycin biosynthesis: 2, 3
- Naphthalene degradation: 2, 1
- Taurine and hypotaurine metabolism: 2, 2
- Lipoic acid metabolism: 2, 1
- Xylene degradation: 2, 1
- Benzoate degradation: 2, 1
- Phenylpropanoid biosynthesis: 2, 2
- Cyanoamino acid metabolism: 2, 1
- Lysine degradation: 2, 0
- Tryptophan metabolism: 1, 1
- Aminobenzoate degradation: 1, 1
- Glycosphingolipid biosynthesis - ganglio series: 1, 9
- Biosynthesis of unsaturated fatty acids: 1, 2
- superpathway of (Kdo)2-lipid A biosynthesis: 1, 1
- lactose degradation II: 1, 7
- enterobacterial common antigen biosynthesis: 1, 3
- molybdenum cofactor biosynthesis: 1, 2
- C5-Branched dibasic acid metabolism: 1, 2
- beta-alanine biosynthesis II: 1, 2
- Biosynthesis of ansamycins: 1, 2
- Clavulanic acid biosynthesis: 1, 1
- pyruvate fermentation to acetate and lactate I: 1, 1
- superpathway of cytosolic glycolysis (plants), pyruvate dehydrogenase and TCA cycle: 1, 1
- Penicillin and cephalosporin biosynthesis: 1, 3
- Metabolism of xenobiotics by cytochrome P450: 1, 1
- Retinol metabolism: 1, 1
- Phosphonate and phosphinate metabolism: 1, 1
- Valine, leucine and isoleucine biosynthesis: 1, 1
- superpathway of seleno-compound metabolism: 1, 2
- Zeatin biosynthesis: 1, 2
- Steroid degradation: 1, 1
- Kdo transfer to lipid IVA III (Chlamydia): 1, 1
- Ascorbate and aldarate metabolism: 1, 1
- Caprolactam degradation: 1, 1
- dTDP-3-acetamido-alpha-D-fucose biosynthesis: 1, 1
- Rapoport-Luebering glycolytic shunt: 1, 1
- Synthesis and degradation of ketone bodies: 1, 1
- Limonene and pinene degradation: 1, 1
- Biosynthesis of vancomycin group antibiotics: 1, 1
- cyanate degradation: 1, 1
- L-tyrosine degradation III: 1, 0
- hydrogen sulfide biosynthesis II (mammalian): 1, 0
- reactive oxygen species degradation: 1, 0
- superpathway of L-arginine, putrescine, and 4-aminobutanoate degradation: 1, 0
- Steroid biosynthesis: 1, 0
- L-phenylalanine degradation III: 1, 0
- superpathway of coenzyme A biosynthesis III (mammals): 1, 0
- lovastatin biosynthesis: 1, 0
- superpathway of chorismate metabolism: 1, 0
- archaetidylserine and archaetidylethanolamine biosynthesis: 1, 0
- nitrogen fixation I (ferredoxin): 1, 0

Biomass reaction Biomass Reaction: 0.4 Protein biosynthesis + 0.15 RNA transcription + 0.05 DNA replication + 0.05 Lipid + 0.2 Cofactor Pool + 20 H2O + 20 ATP => Biomass + 20 ADP + 20 Phosphate